KBase model GCF_000830885.1: Cysteine and methionine metabolism
Organism: Dehalococcoides mccartyi CG5
13 reactions and 8 genes.
The model file names no subsystems; reactions are grouped by the subsystem or pathway that their identifiers have in BiGG, VMH, KEGG or MetaCyc, so a group may be only a fragment of its pathway.

1. acetyl-CoA:L-serine O-acetyltransferase, EC 2.3.1.30
   Acetyl-CoA + L-Serine => CoA + O-Acetyl-L-serine  (cytosol)
   Genes: X794_RS06980

2. O3-acetyl-L-serine:hydrogen-sulfide 2-amino-2-carboxyethyltransferase, EC 2.5.1.47, 2.5.1.65
   H2S + O-Acetyl-L-serine => Acetate + L-Cysteine  (cytosol)
   Genes: X794_RS04635

3. S-methyl-5'-thioadenosine:phosphate S-methyl-5-thio-alpha-D-ribosyl-transferase, EC 2.4.2.28
   Phosphate + 5-Methylthioadenosine <=> Adenine + methylthioribose-1-phosphate  (cytosol)
   Genes: X794_RS01930

4. 5-Methylthio-5-deoxy-D-ribose-1-phosphate ketol-isomerase, EC 5.3.1.23
   methylthioribose-1-phosphate <=> methylthioribulose-1-phosphate  (cytosol)
   Genes: X794_RS01935

5. S-Methyl-5-thio-D-ribulose-1-phosphate hydro-lyase, EC 4.2.1.109
   methylthioribulose-1-phosphate => H2O + 2,3-diketo5-methylthio-1-phosphopentane  (cytosol)

6. 2-keto-4-methylthiobutyrate transamination, EC 2.6.1.5, 2.6.1.57
   L-Glutamate + 4-methylthio 2-oxobutyrate => 2-Oxoglutarate + L-Methionine  (cytosol)

7. ATP:L-methionine S-adenosyltransferase, EC 2.5.1.6
   H2O + ATP + L-Methionine => Phosphate + PPi + S-Adenosyl-L-methionine + H+  (cytosol)
   Genes: X794_RS01905

8. S-Adenosyl-L-methionine:DNA (cytosine-5-)-methyltransferase, EC 2.1.1.37
   S-Adenosyl-L-methionine + DNA cytosine => S-Adenosyl-homocysteine + H+ + DNA 5-methylcytosine  (cytosol)
   Genes: X794_RS05885

9. S-Adenosyl-L-homocysteine hydrolase, EC 3.3.1.1
   H2O + S-Adenosyl-homocysteine <=> Homocysteine + Adenosine  (cytosol)
   Genes: X794_RS01910

10. 5-Methyltetrahydrofolate:L-homocysteine S-methyltransferase, EC 2.1.1.13
   Homocysteine + 5-Methyltetrahydrofolate => L-Methionine + Tetrahydrofolate  (cytosol)

11. L-methionine:oxidized-thioredoxin S-oxidoreductase, EC 1.8.4.13, 1.8.4.14
   H2O + L-Methionine + trdox <=> L-Methionine S-oxide + trdrd  (cytosol)
   Genes: X794_RS05040

12. Acetyl-CoA:L-homoserine O-acetyltransferase, EC 2.3.1.31
   Acetyl-CoA + L-Homoserine => CoA + O-Acetyl-L-homoserine  (cytosol)

13. O-acetyl-L-homoserine:hydrogen sulfide S-(3-amino-3-carboxypropyl)transferase, EC 2.5.1.49, 4.2.99.10
   H2S + O-Acetyl-L-homoserine => Acetate + Homocysteine  (cytosol)

Genes: X794_RS06980, X794_RS04635, X794_RS01935, X794_RS01930, X794_RS01905, X794_RS05040, X794_RS05885, X794_RS01910